tetracenomycin C biosynthesis in Roseicyclus elongatus
Subsystem of Roseibacterium-elongatum (paromita98/RECONSTRUCTION-OF-GENOME-SCALE-METABOLIC-MODEL), a genome-scale metabolic model of Roseicyclus elongatus. It holds 3 reactions and 4 genes.

reaction | equation | compartment | EC | gene rule | PMID
rxn00174_c0: malonyl-CoA carboxy-lyase (acetyl-CoA-forming) | H+ + Malonyl-CoA => CO2 + Acetyl-CoA | cytosol | 4.1.1.9 | NZ_CP004372_1_2315395_2316645 or NZ_CP004372_1_2865017_2863818 | -
rxn03674_c0: Methylmalonyl-CoA carboxy-lyase | Methylmalonyl-CoA => CO2 + Propionyl-CoA | cytosol | 4.1.1.9 | NZ_CP004372_1_2315395_2316645 or NZ_CP004372_1_2865017_2863818 | -
rxn15539_c0: methylmalonyl-CoA carboxy-lyase | H+ + L-methylmalonyl-CoA => CO2 + Propionyl-CoA | cytosol | 4.1.1.9 | NZ_CP004372_1_184036_182570 or NZ_CP004372_1_2315395_2316645 or NZ_CP004372_1_273544_272018 or NZ_CP004372_1_2865017_2863818 | -